Pathway: Fatty acid degradation - Chryseobacterium sp. C-71
KEGG pathway ctur00071
Organism: Chryseobacterium sp. C-71 (Prokaryotes > Bacteria > Bacteroidota > Chryseobacterium)
Derived from the reference map by orthology, which does not show that the pathway is active here.
Class: Metabolism > Lipid metabolism

[Reactions]
- (S)-3-Hydroxyhexadecanoyl-CoA <=> 3-Oxopalmitoyl-CoA. (S)-3-Hydroxyhexadecanoyl-CoA + NAD+ <=> 3-Oxopalmitoyl-CoA + NADH + H+ (R04737, EC 1.1.1.35). Catalysed by 3-hydroxyacyl-CoA dehydrogenase: LNP04_02405.
- 3-Oxopalmitoyl-CoA <=> Tetradecanoyl-CoA + Acetyl-CoA. Tetradecanoyl-CoA + Acetyl-CoA <=> CoA + 3-Oxopalmitoyl-CoA (R03991, EC 2.3.1.16). Catalysed by acetyl-CoA acyltransferase: LNP04_02415.
- (S)-3-Hydroxytetradecanoyl-CoA <=> 3-Oxotetradecanoyl-CoA. (S)-3-Hydroxytetradecanoyl-CoA + NAD+ <=> 3-Oxotetradecanoyl-CoA + NADH (R04739, EC 1.1.1.35). Catalysed by 3-hydroxyacyl-CoA dehydrogenase: LNP04_02405.
- 3-Oxotetradecanoyl-CoA <=> Lauroyl-CoA + Acetyl-CoA. Lauroyl-CoA + Acetyl-CoA <=> CoA + 3-Oxotetradecanoyl-CoA (R03858, EC 2.3.1.16). Catalysed by acetyl-CoA acyltransferase: LNP04_02415.
- (S)-3-Hydroxydodecanoyl-CoA <=> 3-Oxododecanoyl-CoA. (S)-3-Hydroxydodecanoyl-CoA + NAD+ <=> 3-Oxododecanoyl-CoA + NADH + H+ (R04741, EC 1.1.1.35). Catalysed by 3-hydroxyacyl-CoA dehydrogenase: LNP04_02405.
- 3-Oxododecanoyl-CoA <=> Decanoyl-CoA + Acetyl-CoA. Decanoyl-CoA + Acetyl-CoA <=> CoA + 3-Oxododecanoyl-CoA (R04742, EC 2.3.1.16). Catalysed by acetyl-CoA acyltransferase: LNP04_02415.
- (S)-Hydroxydecanoyl-CoA <=> 3-Oxodecanoyl-CoA. (S)-Hydroxydecanoyl-CoA + NAD+ <=> 3-Oxodecanoyl-CoA + NADH + H+ (R04743, EC 1.1.1.35). Catalysed by 3-hydroxyacyl-CoA dehydrogenase: LNP04_02405.
- 3-Oxodecanoyl-CoA <=> Octanoyl-CoA + Acetyl-CoA. Octanoyl-CoA + Acetyl-CoA <=> CoA + 3-Oxodecanoyl-CoA (R03778, EC 2.3.1.16). Catalysed by acetyl-CoA acyltransferase: LNP04_02415.
- (S)-3-Hydroxyoctanoyl-CoA <=> 3-Oxooctanoyl-CoA. (S)-3-Hydroxyoctanoyl-CoA + NAD+ <=> 3-Oxooctanoyl-CoA + NADH + H+ (R04745, EC 1.1.1.35). Catalysed by 3-hydroxyacyl-CoA dehydrogenase: LNP04_02405.
- 3-Oxooctanoyl-CoA <=> Hexanoyl-CoA + Acetyl-CoA. Hexanoyl-CoA + Acetyl-CoA <=> CoA + 3-Oxooctanoyl-CoA (R04747, EC 2.3.1.16). Catalysed by acetyl-CoA acyltransferase: LNP04_02415.
- (S)-Hydroxyhexanoyl-CoA <=> 3-Oxohexanoyl-CoA. (S)-Hydroxyhexanoyl-CoA + NAD+ <=> 3-Oxohexanoyl-CoA + NADH + H+ (R04748, EC 1.1.1.35). Catalysed by 3-hydroxyacyl-CoA dehydrogenase: LNP04_02405.
- 3-Oxohexanoyl-CoA <=> Butanoyl-CoA + Acetyl-CoA. Acetyl-CoA + Butanoyl-CoA <=> CoA + 3-Oxohexanoyl-CoA (R01177, EC 2.3.1.16, 2.3.1.9). Catalysed by acetyl-CoA C-acetyltransferase: LNP04_03015; acetyl-CoA acyltransferase: LNP04_02415.
- (S)-3-Hydroxybutanoyl-CoA <=> Acetoacetyl-CoA. (S)-3-Hydroxybutanoyl-CoA + NAD+ <=> Acetoacetyl-CoA + NADH + H+ (R01975, EC 1.1.1.35). Catalysed by 3-hydroxyacyl-CoA dehydrogenase: LNP04_02405.
- Acetoacetyl-CoA <=> Acetyl-CoA. 2 Acetyl-CoA <=> CoA + Acetoacetyl-CoA (R00238, EC 2.3.1.16, 2.3.1.9). Catalysed by acetyl-CoA C-acetyltransferase: LNP04_03015; acetyl-CoA acyltransferase: LNP04_02415.
- Hexadecanoic acid <=> Palmitoyl-CoA. ATP + Hexadecanoic acid + CoA <=> AMP + Palmitoyl-CoA + Diphosphate (R01280, EC 6.2.1.3). Catalysed by long-chain-fatty-acid---CoA ligase: LNP04_16290, LNP04_18795.
- Glutaryl-CoA => Crotonoyl-CoA. Glutaryl-CoA + FAD <=> FADH2 + Crotonoyl-CoA + CO2 (R02487, EC 1.3.8.6). Catalysed by glutaryl-CoA dehydrogenase: LNP04_01515, LNP04_10030.
- Aldehyde <=> Fatty acid. Aldehyde + NAD+ + H2O <=> Fatty acid + NADH + H+ (R00631, EC 1.2.1.3). Catalysed by aldehyde dehydrogenase (NAD+): LNP04_03220, LNP04_05540.

[Modules complete in this genome]
- beta-Oxidation, acyl-CoA synthesis (M00086)
